One subsystem of Path2Models BMID000000142448, a genome-scale metabolic model of Mycobacterium tuberculosis (strain ATCC 35801 / TMC 107 / Erdman): 2 reactions and 2 genes.
The model assigns no subsystems; reactions are grouped by the KEGG pathway of their KEGG reaction, so a group may be only a fragment of its pathway. Arrows are two-way because the pipeline did not curate directions.

1. chorismate hydroxymutase, EC 5.4.4.2, 5.4.99.6
   chorismate(2-) <-> isochorismate(2-)  (intracellular)
   Genes: ERDMAN_3528 or ERDMAN_2621

2. isochorismate pyruvate-lyase (salicylate-forming), EC 4.2.99.21
   pyruvate + salicylate <-> isochorismate(2-)  (intracellular)
   Genes: ERDMAN_2621

Genes: ERDMAN_3528, ERDMAN_2621

Subsystem: Biosynthesis of siderophore group nonribosomal peptides